Pantothenate and CoA metabolism in Homo sapiens
Subsystem of blankName (QuantitativeBiology/ai-hackathon-humangem), a genome-scale metabolic model of Homo sapiens. It holds 25 reactions and 13 genes.

reaction | equation | compartment | EC | gene rule | PMID
ATP:pantothenate 4'-phosphotransferase | ATP + pantetheine => ADP + H+ + phosphopantetheine | mitochondria | 2.7.1.33, 2.7.1.34 | PANK3 or PANK2 or PANK1 | 13163064, 15105273, 15659606
[Acyl-carrier-protein] 4'-pantetheine-phosphohydrolase | H+ + mitoApo-[ACP] + phosphopantetheine => H2O + mitoACP | mitochondria | 3.1.4.14 | - | 5553404, 5671058
ATP:pantetheine-4'-phosphate adenylyltransferase | ATP + H+ + phosphopantetheine => dephospho-CoA + PPi | mitochondria | 2.7.7.3 | COASY | 11923312, 11994049, 13163064, 15893380
ATP:dephospho-CoA 3'-phosphotransferase | ATP + dephospho-CoA => ADP + CoA + H+ | mitochondria | 2.7.1.24 | COASY | 11923312, 11994049, 13163064, 15893380
ATP:pantothenate 4'-phosphotransferase | (R)-4-phosphopantothenoyl-cysteine + ADP + H+ <=> ATP + N-pantothenoylcysteine | mitochondria | 2.7.1.33 | PANK3 or PANK2 or PANK1 | 10625688, 13630913, 15105273, 15659606, 16040613
N-[(R)-4'-Phosphopantothenoyl]-L-cysteine carboxy-lyase | (R)-4-phosphopantothenoyl-cysteine + H+ => CO2 + phosphopantetheine | mitochondria | 4.1.1.36 | PPCDC | 11923312, 13630913, 15893380, 4459135, 6061681
MAR07731 | CoA + H2O => dephospho-CoA + Pi | lysosome | 3.1.3.2 | ACP2 | -
Pantothenate Kinase, Mitochondrial | ATP + pantothenate => ADP + H+ + D-4-phosphopantothenate | mitochondria | 2.7.1.33 | PANK2 | 11479594, 11923312, 12554685
Lysosomal Acid Phosphorylase (CoA) | H2O + CoA => Pi + dephospho-CoA | extracellular | - | - | -
Pyrophasphatase (Dephospho Coenzyme A, Extracellular) | H2O + dephospho-CoA => AMP + 2 H+ + phosphopantetheine | extracellular | - | - | -
Phosphatase, Extracellular | H2O + phosphopantetheine => Pi + pantetheine | extracellular | - | - | -
ATP:dephospho-CoA 3'-phosphotransferase | ATP + dephospho-CoA => ADP + CoA + H+ | cytosol | 2.7.1.24 | COASY | 11923312, 11994049, 13163064, 15893380
[Acyl-carrier-protein] 4'-pantetheine-phosphohydrolase | [ACP] + H2O => apo-[ACP] + H+ + phosphopantetheine | cytosol | 3.1.4.14 | - | 220505, 5671058
CoA:apo-[acyl-carrier-protein] pantetheinephosphotransferase | apo-[ACP] + CoA => [ACP] + H+ + PAP | cytosol | 2.7.8.- | AASDHPPT | 12815048, 4561013
N-[(R)-4'-Phosphopantothenoyl]-L-cysteine carboxy-lyase | (R)-4-phosphopantothenoyl-cysteine + H+ <=> CO2 + phosphopantetheine | cytosol | 4.1.1.36 | PPCDC | 11923312, 13630913, 15893380, 4459135, 6061681
ATP:pantetheine-4'-phosphate adenylyltransferase | ATP + H+ + phosphopantetheine => dephospho-CoA + PPi | cytosol | 2.7.7.3 | COASY | 11923312, 11994049, 13163064, 15893380
Dephospho-CoA nucleotidohydrolase | dephospho-CoA + H2O => AMP + 2 H+ + phosphopantetheine | cytosol | 3.6.1.9 | ENPP3 or ENPP1 | 11579996, 11946484
pantetheine-4'-phosphate phosphohydrolase | H2O + phosphopantetheine => pantetheine + Pi | cytosol | - | PANK4 | -
ATP:pantothenate 4'-phosphotransferase | ATP + pantetheine => ADP + H+ + phosphopantetheine | cytosol | 2.7.1.33, 2.7.1.34 | PANK3 or PANK2 or PANK1 | 13163064, 15105273, 15659606
(R)-pantetheine amidohydrolase | H2O + pantetheine <=> cysteamine + pantothenate | cytosol | 3.5.1.92 | VNN1 or VNN2 | 13163064
ATP:pantothenate 4'-phosphotransferase | ATP + pantothenate => ADP + D-4-phosphopantothenate + H+ | cytosol | 2.7.1.33 | PANK3 or PANK2 or PANK1 | 10625688, 11923312, 13630913, 15105273, 15659606, 15893380, 16040613, 17242360, 2995137, 2999132, 4337331, 7084227
(R)-4'-phosphopantothenate:L-cysteine ligase | CTP + cysteine + D-4-phosphopantothenate => (R)-4-phosphopantothenoyl-cysteine + CMP + H+ + PPi | cytosol | 6.3.2.5 | PPCS | 11923312, 12906824, 15893380
ATP:pantothenate 4'-phosphotransferase | (R)-4-phosphopantothenoyl-cysteine + ADP + H+ <=> ATP + N-pantothenoylcysteine | cytosol | 2.7.1.33 | PANK3 or PANK2 or PANK1 | 10625688, 13630913, 15105273, 15659606, 16040613
N-((R)-Pantothenoyl)-L-cysteine carboxy-lyase | H+ + N-pantothenoylcysteine => CO2 + pantetheine | cytosol | 4.1.1.30 | - | 13163064
Phosphopantothenate-Cysteine Ligase | ATP + cysteine + D-4-phosphopantothenate => (R)-4-phosphopantothenoyl-cysteine + AMP + H+ + PPi | cytosol | 3.1.3.4 | PPCS | -